Reactions with no subsystem in an organism or community that the file does not name (part 2 of 2)
Subsystem of SGB_006 (petemeng/metagenomics-best-practices), a genome-scale metabolic model of an organism or community that the file does not name. It holds 204 reactions and 138 genes.

92. Transport of dicarboxylates, extracellular, EC 2.A.56.-.-
   2 H+ [extracellular space] + Fumarate [extracellular space] <-> 2 H+ [cytosol] + Fumarate [cytosol]
   Genes: SGB_006__k141_11260_2 or SGB_006__k141_11260_4 or SGB_006__k141_14801_3 or SGB_006__k141_16355_4 or SGB_006__k141_20083_2 or SGB_006__k141_30089_3 or SGB_006__k141_39659_12 or SGB_006__k141_54604_1

93. FUMt3
   Fumarate [cytosol] + H+ [extracellular space] -> H+ [cytosol] + Fumarate [extracellular space]
   Genes: SGB_006__k141_11260_2 or SGB_006__k141_11260_4 or SGB_006__k141_14801_3 or SGB_006__k141_16355_4 or SGB_006__k141_20083_2 or SGB_006__k141_30089_3 or SGB_006__k141_39659_12 or SGB_006__k141_54604_1

94. transport of benzoate [periplasm-cytosol](secondary symport) irreversible
   H+ [extracellular space] + Benzoate [extracellular space] <-> H+ [cytosol] + Benzoate [cytosol]
   Genes: SGB_006__k141_20083_2 or SGB_006__k141_30089_3

95. transport of l-tyrosine [extraorganism-cytosol](secondary symport)
   H+ [extracellular space] + L-Tyrosine [periplasm] <-> H+ [cytosol] + L-Tyrosine [cytosol]
   Genes: SGB_006__k141_27809_3 or SGB_006__k141_41232_1

96. TYRt6, EC 2.A.3.1.-
   H+ [extracellular space] + L-Tyrosine [extracellular space] <-> H+ [cytosol] + L-Tyrosine [cytosol]
   Genes: SGB_006__k141_27809_3 or SGB_006__k141_41232_1
   MetaNetX MNXR105003

97. L-tyrosine transport in via proton antiport (vacuolar)
   L-Tyrosine [cytosol] + H+ [extracellular space] -> H+ [cytosol] + L-Tyrosine [extracellular space]
   Genes: SGB_006__k141_27809_3 or SGB_006__k141_41232_1

98. transport of fe+2 [extraorganism-cytosol](secondary symport)
   H+ [extracellular space] + Fe2+ [periplasm] -> H+ [cytosol] + Fe2+ [cytosol]
   Genes: SGB_006__k141_7540_5

99. Transport of Fe2+
   H+ [extracellular space] + Fe2+ [extracellular space] <-> H+ [cytosol] + Fe2+ [cytosol]
   Genes: SGB_006__k141_7540_5
   MetaNetX MNXR99501

100. iron (Fe+2) transport out via proton antiport (periplasm)
   Fe2+ [cytosol] + H+ [extracellular space] -> H+ [cytosol] + Fe2+ [extracellular space]
   Genes: SGB_006__k141_7540_5
   MetaNetX MNXR99506

101. iron (II) transport via ABC system
   H2O [cytosol] + ATP [cytosol] + Fe2+ [extracellular space] -> Phosphate [cytosol] + H+ [cytosol] + ADP [cytosol] + Fe2+ [cytosol]
   Genes: SGB_006__k141_1187_10 or SGB_006__k141_14579_5 or SGB_006__k141_31392_1 or SGB_006__k141_31392_2 or SGB_006__k141_39659_10 or SGB_006__k141_39659_9 or SGB_006__k141_41346_13 or SGB_006__k141_45674_4 or SGB_006__k141_49845_2 or SGB_006__k141_8235_1 or SGB_006__k141_8502_6

102. Taurine transport via proton symport
   H+ [extracellular space] + Taurine [extracellular space] <-> H+ [cytosol] + Taurine [cytosol]
   Genes: SGB_006__k141_11260_2

103. Itaconate transport via proton symport
   2 H+ [extracellular space] + Itaconate [extracellular space] <-> 2 H+ [cytosol] + Itaconate [cytosol]
   Genes: SGB_006__k141_11260_2 or SGB_006__k141_11260_4 or SGB_006__k141_20083_2 or SGB_006__k141_30089_3

104. Agmatine transport via proton antiport
   Agmatine [cytosol] + 2 H+ [extracellular space] -> 2 H+ [cytosol] + Agmatine [extracellular space]
   Genes: SGB_006__k141_19397_4

105. Cellobiose transport via proton symport
   H+ [extracellular space] + CELB [extracellular space] <-> H+ [cytosol] + CELB [cytosol]
   Genes: SGB_006__k141_14839_3 or SGB_006__k141_2085_13

106. NADP transporter
   NADP [cytosol] <-> NADP [extracellular space]
   Genes: SGB_006__k141_29280_3 or SGB_006__k141_29280_4

107. NADH-Ubiquinone Oxidoreductase (Na+ translocating)
   H+ [cytosol] + NADH [cytosol] + 2 Na+ [cytosol] + Ubiquinone-8 [cytosol] -> NAD [cytosol] + 2 Na+ [extracellular space] + Ubiquinol-8 [cytosol]
   Genes: SGB_006__k141_11260_2 or SGB_006__k141_11531_10 or SGB_006__k141_11531_6 or SGB_006__k141_11968_5 or SGB_006__k141_1648_1 or SGB_006__k141_2078_4 or SGB_006__k141_26372_7 or SGB_006__k141_26644_2 or SGB_006__k141_396_2 or SGB_006__k141_43812_3 or SGB_006__k141_45235_4 or SGB_006__k141_47448_9 or SGB_006__k141_49315_3 or SGB_006__k141_53914_1 or SGB_006__k141_54291_8 or SGB_006__k141_56398_2 or SGB_006__k141_57223_3 or SGB_006__k141_8322_3

108. 4-Aminobutyrate transport via ABC system
   H2O [cytosol] + ATP [cytosol] + GABA [extracellular space] -> Phosphate [cytosol] + H+ [cytosol] + ADP [cytosol] + GABA [cytosol]
   Genes: SGB_006__k141_14579_5 or SGB_006__k141_56381_8

109. D-mannose transport via ABC system
   H2O [cytosol] + ATP [cytosol] + D-Mannose [extracellular space] -> Phosphate [cytosol] + H+ [cytosol] + ADP [cytosol] + D-Mannose [cytosol]
   Genes: SGB_006__k141_47639_6

110. Deoxycholate transporter
   H+ [cytosol] + Deoxycholate [cytosol] <-> H+ [extracellular space] + Deoxycholate [extracellular space]
   Genes: SGB_006__k141_2078_4 or SGB_006__k141_38739_1 or SGB_006__k141_45062_10 or SGB_006__k141_53783_1 or SGB_006__k141_57882_2

111. H2Ot5
   H2O [extracellular space] <-> H2O [cytosol]
   MetaNetX MNXR98641

112. CO2 transporter via diffusion
   CO2 [extracellular space] <-> CO2 [cytosol]
   MetaNetX MNXR96810

113. O2 transport via diffusion
   O2 [extracellular space] <-> O2 [cytosol]
   MetaNetX MNXR102090

114. 5-Methylthio-D-ribose transport in/out via proton symport
   H+ [extracellular space] + 5-Methylthio-D-ribose [extracellular space] <-> H+ [cytosol] + 5-Methylthio-D-ribose [cytosol]

115. propionate transp or t in via proton symp or t, EC 2.A.20.-.-
   H+ [extracellular space] + Propionate [extracellular space] <-> H+ [cytosol] + Propionate [cytosol]

116. Urea transport via facilitate diffusion
   Urea [extracellular space] <-> Urea [cytosol]
   MetaNetX MNXR105156

117. (R)-Propane-1,2-diol transport via diffusion (extracellular to periplasm)
   (R)-1,2-Propanediol [cytosol] <-> (R)-1,2-Propanediol [extracellular space]
   MetaNetX MNXR94683

118. (S)-Propane-1,2-diol transport via diffusion (extracellular to periplasm)
   1,2-Propanediol [cytosol] <-> 1,2-Propanediol [extracellular space]

119. acetaldehyde transport via diffusion (extracellular to periplasm)
   Acetaldehyde [cytosol] <-> Acetaldehyde [extracellular space]

120. Cyanide transport via diffusion (extracellular to periplasm)
   HCN [cytosol] <-> HCN [extracellular space]

121. Dimethyl sulfoxide transport via diffusion (extracellular to periplasm)
   DMSO [cytosol] <-> DMSO [extracellular space]
   MetaNetX MNXR97533

122. Dimethyl sulfide transport via diffusion (extracellular to periplasm)
   Methyl sulfide [cytosol] <-> Methyl sulfide [extracellular space]

123. ethanol transport via diffusion (extracellular to periplasm)
   Ethanol [cytosol] <-> Ethanol [extracellular space]
   MetaNetX MNXR97980

124. formaldehyde transport via diffusion (extracellular to periplasm)
   Formaldehyde [cytosol] <-> Formaldehyde [extracellular space]

125. Glyceraldehyde transport via diffusion (extracellular to periplasm)
   D-Glyceraldehyde [cytosol] <-> D-Glyceraldehyde [extracellular space]

126. hydrogen peroxide transport via diffusion (external)
   H2O2 [cytosol] <-> H2O2 [extracellular space]
   MetaNetX MNXR98640

127. h2s transport (periplasm)
   H+ [cytosol] + H2S [cytosol] <-> H+ [extracellular space] + H2S [extracellular space]
   MetaNetX MNXR100494

128. hydrogen transport via diffusion (extracellular to periplasm)
   H2 [cytosol] <-> H2 [extracellular space]

129. Indole transport via diffusion (extracellular to periplasm)
   indol [cytosol] <-> indol [extracellular space]
   MetaNetX MNXR100836

130. molybdate transport via diffusion (extracellular to periplasm)
   Molybdate [cytosol] <-> Molybdate [extracellular space]

131. nitrious oxide transport via diffusion (extracellular to periplasm)
   Nitrous oxide [cytosol] <-> Nitrous oxide [extracellular space]

132. nitric oxide transport via diffusion (extracellular to periplasm)
   NO [cytosol] <-> NO [extracellular space]

133. propanal transport via diffusion (extracellular to periplasm)
   Propanal [cytosol] <-> Propanal [extracellular space]

134. Trimethylamine N-oxide transport via diffusion (extracellular to periplasm)
   (CH3)3NO [cytosol] <-> (CH3)3NO [extracellular space]

135. Methanethiol Transport
   MTTL [extracellular space] <-> MTTL [cytosol]

136. Methane Transport
   Methane [extracellular space] <-> Methane [cytosol]
   MetaNetX MNXR96664

137. CO transporter via diffusion
   H+ [extracellular space] + CO [cytosol] <-> H+ [cytosol] + CO [extracellular space]
   MetaNetX MNXR96863

138. Methanol diffusion
   Methanol [extracellular space] <-> Methanol [cytosol]
   MetaNetX MNXR101464

139. Nitrogen exchange, diffusion
   N2 [extracellular space] <-> N2 [cytosol]

140. Ex16
   hn [extracellular space] <-> hn [cytosol]

141. TrnRxn_cpd03662
   n-Butanol [cytosol] <-> n-Butanol [extracellular space]

142. Acetone diffusion
   Acetone [cytosol] <-> Acetone [extracellular space]

143. rxn90023_c0
   1,3-Propanediol [cytosol] <-> 1,3-Propanediol [extracellular space]

144. skatole diffusion
   Skatole [extracellular space] <-> Skatole [cytosol]

145. Heme transport via ABC system
   H2O [cytosol] + ATP [cytosol] + Heme [extracellular space] -> Phosphate [cytosol] + H+ [cytosol] + ADP [cytosol] + Heme [cytosol]
   Genes: SGB_006__k141_55194_4

146. heme-transporting ATPase, EC 3.6.3.41
   H2O [cytosol] + ATP [cytosol] + Heme [cytosol] -> Phosphate [cytosol] + H+ [cytosol] + ADP [cytosol] + Heme [extracellular space]
   Genes: SGB_006__k141_55194_4

147. zinc transport via ABC system, EC 3.A.1.15.-, 7.2.2.s
   H2O [cytosol] + ATP [cytosol] + Zn2+ [extracellular space] -> Phosphate [cytosol] + H+ [cytosol] + ADP [cytosol] + Zn2+ [cytosol]
   Genes: SGB_006__k141_50935_6 or SGB_006__k141_6184_4 or SGB_006__k141_8235_1
   MetaNetX MNXR105281

148. Zn2+-exporting ATPase, EC 3.6.3.5, 7.2.2.j
   H2O [cytosol] + ATP [cytosol] + Zn2+ [cytosol] -> Phosphate [cytosol] + H+ [cytosol] + ADP [cytosol] + Zn2+ [extracellular space]
   Genes: SGB_006__k141_50935_6 or SGB_006__k141_6184_4 or SGB_006__k141_8235_1
   MetaNetX MNXR105277

149. zinc (Zn+2) transport out via proton antiport (periplasm)
   Zn2+ [cytosol] + 2 H+ [extracellular space] <-> 2 H+ [cytosol] + Zn2+ [extracellular space]
   Genes: SGB_006__k141_15034_3 or SGB_006__k141_20815_1 or SGB_006__k141_38739_1 or SGB_006__k141_45062_10 or SGB_006__k141_9172_8
   MetaNetX MNXR105278

150. putrescine transport via ABC system, EC 3.6.3.31
   H2O [cytosol] + ATP [cytosol] + Putrescine [extracellular space] -> Phosphate [cytosol] + H+ [cytosol] + ADP [cytosol] + Putrescine [cytosol]
   Genes: SGB_006__k141_14579_5 or SGB_006__k141_47639_6 or SGB_006__k141_56381_8
   MetaNetX MNXR103338

151. putrescine transport in via proton antiport, irreversible
   Putrescine [cytosol] + H+ [extracellular space] -> H+ [cytosol] + Putrescine [extracellular space]
   Genes: SGB_006__k141_19397_4 or SGB_006__k141_8775_2

152. Transport of putrescine, extracellular
   Putrescine [extracellular space] + H+ [extracellular space] -> H+ [cytosol] + Putrescine [cytosol]
   Genes: SGB_006__k141_19397_4 or SGB_006__k141_8775_2
   MetaNetX MNXR103340

153. ATP phosphohydrolase (polar-amino-acid-importing), EC 3.6.3.21
   H2O [cytosol] + ATP [cytosol] + L-Histidine [extracellular space] -> Phosphate [cytosol] + H+ [cytosol] + ADP [cytosol] + L-Histidine [cytosol]
   Genes: SGB_006__k141_51118_1 or SGB_006__k141_51118_2
   MetaNetX MNXR100644

154. HISt2
   L-Histidine [extracellular space] + H+ [extracellular space] <-> H+ [cytosol] + L-Histidine [cytosol]
   Genes: SGB_006__k141_32550_12 or SGB_006__k141_52763_2

155. L-histidine transport in via proton antiport (vacuolar)
   L-Histidine [cytosol] + H+ [extracellular space] -> H+ [cytosol] + L-Histidine [extracellular space]
   Genes: SGB_006__k141_32550_12 or SGB_006__k141_52763_2

156. Cobalt-ABC transport
   H2O [cytosol] + ATP [cytosol] + Co2+ [extracellular space] -> Phosphate [cytosol] + H+ [cytosol] + ADP [cytosol] + Co2+ [cytosol]
   Genes: SGB_006__k141_10134_7 or SGB_006__k141_30010_6 or SGB_006__k141_6184_4 or SGB_006__k141_653_2 or SGB_006__k141_8235_1

157. Cobalt (Co+2) ABC transporter (periplasm)
   H2O [cytosol] + ATP [cytosol] + Co2+ [cytosol] -> Phosphate [cytosol] + H+ [cytosol] + ADP [cytosol] + Co2+ [extracellular space]
   Genes: SGB_006__k141_10134_7 or SGB_006__k141_30010_6 or SGB_006__k141_6184_4 or SGB_006__k141_653_2 or SGB_006__k141_8235_1

158. cobalt (Co+2) transport out via proton antiport (periplasm)
   Co2+ [cytosol] + 2 H+ [extracellular space] <-> 2 H+ [cytosol] + Co2+ [extracellular space]
   Genes: SGB_006__k141_15034_3 or SGB_006__k141_34757_1 or SGB_006__k141_38739_1 or SGB_006__k141_9172_8

159. L-arabinose transport via ABC system
   H2O [cytosol] + ATP [cytosol] + L-Arabinose [extracellular space] -> Phosphate [cytosol] + H+ [cytosol] + ADP [cytosol] + L-Arabinose [cytosol]
   Genes: SGB_006__k141_57745_2 or SGB_006__k141_57745_3

160. L-arabinose transport via proton symport
   L-Arabinose [extracellular space] + H+ [extracellular space] <-> H+ [cytosol] + L-Arabinose [cytosol]
   Genes: SGB_006__k141_31911_2

161. L-arabinose transport via proton antiport (periplasm)
   L-Arabinose [cytosol] + H+ [extracellular space] -> H+ [cytosol] + L-Arabinose [extracellular space]
   Genes: SGB_006__k141_31911_2

162. nickel transport via ABC system, EC 3.6.3.24, 7.2.2.i
   H2O [cytosol] + ATP [cytosol] + Ni2+ [extracellular space] -> Phosphate [cytosol] + H+ [cytosol] + ADP [cytosol] + Ni2+ [cytosol]
   Genes: SGB_006__k141_10134_7 or SGB_006__k141_30010_6 or SGB_006__k141_653_2 or SGB_006__k141_8235_1

163. Nickle (Ni+2) ABC transporter (periplasm)
   H2O [cytosol] + ATP [cytosol] + Ni2+ [cytosol] -> Phosphate [cytosol] + H+ [cytosol] + ADP [cytosol] + Ni2+ [extracellular space]
   Genes: SGB_006__k141_10134_7 or SGB_006__k141_30010_6 or SGB_006__k141_653_2 or SGB_006__k141_8235_1

164. nickle (Ni+2) transport out via proton antiport (periplasm)
   Ni2+ [cytosol] + 2 H+ [extracellular space] <-> 2 H+ [cytosol] + Ni2+ [extracellular space]
   Genes: SGB_006__k141_15034_3 or SGB_006__k141_38739_1 or SGB_006__k141_9172_8

165. Na+ Glutamine symporter
   Na+ [extracellular space] + L-Glutamine [extracellular space] <-> L-Glutamine [cytosol] + Na+ [cytosol]
   Genes: SGB_006__k141_396_2 or SGB_006__k141_41879_4 or SGB_006__k141_49315_3 or SGB_006__k141_56398_2

166. L-glutamine reversible transport via proton symport
   H+ [extracellular space] + L-Glutamine [extracellular space] <-> H+ [cytosol] + L-Glutamine [cytosol]
   Genes: SGB_006__k141_396_2 or SGB_006__k141_41879_4 or SGB_006__k141_49315_3 or SGB_006__k141_56398_2

167. L-glutamine transport in via proton antiport (vacuolar)
   L-Glutamine [cytosol] + H+ [extracellular space] -> H+ [cytosol] + L-Glutamine [extracellular space]
   Genes: SGB_006__k141_396_2 or SGB_006__k141_41879_4 or SGB_006__k141_49315_3 or SGB_006__k141_56398_2

168. rxn11101, EC 3.6.3.21, 7.4.2.1
   H2O [cytosol] + ATP [cytosol] + L-Glutamine [extracellular space] -> Phosphate [cytosol] + H+ [cytosol] + ADP [cytosol] + L-Glutamine [cytosol]
   Genes: SGB_006__k141_396_2 or SGB_006__k141_41879_4 or SGB_006__k141_49315_3 or SGB_006__k141_56398_2
   MetaNetX MNXR100258

169. ATP phosphohydrolase (polar-amino-acid-importing), EC 3.6.3.21
   H2O [cytosol] + ATP [cytosol] + L-Cysteine [extracellular space] -> Phosphate [cytosol] + H+ [cytosol] + ADP [cytosol] + L-Cysteine [cytosol]
   Genes: SGB_006__k141_1189_7 or SGB_006__k141_1189_8 or SGB_006__k141_45306_3
   MetaNetX MNXR97025

170. L-cysteine export via ABC system (cytoplasm to periplasm)
   H2O [cytosol] + ATP [cytosol] + L-Cysteine [cytosol] -> Phosphate [cytosol] + H+ [cytosol] + ADP [cytosol] + L-Cysteine [extracellular space]
   Genes: SGB_006__k141_1189_7 or SGB_006__k141_1189_8 or SGB_006__k141_45306_3
   MetaNetX MNXR97026

171. L-cysteine reversible transport via proton symport
   H+ [extracellular space] + L-Cysteine [extracellular space] <-> H+ [cytosol] + L-Cysteine [cytosol]
   Genes: SGB_006__k141_15034_3 or SGB_006__k141_38739_1 or SGB_006__k141_45062_10 or SGB_006__k141_45719_2 or SGB_006__k141_53783_1 or SGB_006__k141_57882_2 or SGB_006__k141_6897_2 or SGB_006__k141_9172_8
   MetaNetX MNXR97027

172. L-leucine transport in via sodium symport
   Na+ [extracellular space] + L-Leucine [extracellular space] <-> L-Leucine [cytosol] + Na+ [cytosol]
   Genes: SGB_006__k141_50202_8
   MetaNetX MNXR101056

173. Branched chain amino acid:H+ symporter (Leucine)
   H+ [extracellular space] + L-Leucine [extracellular space] <-> H+ [cytosol] + L-Leucine [cytosol]
   Genes: SGB_006__k141_50202_8

174. L-leucine transport in via proton antiport (vacuolar)
   L-Leucine [cytosol] + H+ [extracellular space] -> H+ [cytosol] + L-Leucine [extracellular space]
   Genes: SGB_006__k141_50202_8
   MetaNetX MNXR101058

175. L-isoleucine transport in via sodium symport
   Na+ [extracellular space] + L-Isoleucine [extracellular space] <-> L-Isoleucine [cytosol] + Na+ [cytosol]
   Genes: SGB_006__k141_26644_2
   MetaNetX MNXR100823

176. Branched chain amino acid:H+ symporter (Isoleucine)
   H+ [extracellular space] + L-Isoleucine [extracellular space] <-> H+ [cytosol] + L-Isoleucine [cytosol]
   Genes: SGB_006__k141_26644_2

177. L-isoleucine transport in via proton antiport (vacuolar)
   L-Isoleucine [cytosol] + H+ [extracellular space] -> H+ [cytosol] + L-Isoleucine [extracellular space]
   Genes: SGB_006__k141_26644_2
   MetaNetX MNXR100825

178. THRt2
   H+ [extracellular space] + L-Threonine [extracellular space] <-> H+ [cytosol] + L-Threonine [cytosol]
   Genes: SGB_006__k141_42782_2
   MetaNetX MNXR104850

179. L-threonine efflux transport via proton antiport (periplasm)
   L-Threonine [cytosol] + H+ [extracellular space] -> H+ [cytosol] + L-Threonine [extracellular space]
   Genes: SGB_006__k141_42782_2
   MetaNetX MNXR104851

180. L-threonine  via sodium symport (periplasm)
   Na+ [extracellular space] + L-Threonine [extracellular space] <-> L-Threonine [cytosol] + Na+ [cytosol]
   Genes: SGB_006__k141_42782_2

181. transport of l-threonine [cytosol-extraorganism](secondary antiport)
   L-Threonine [cytosol] + H+ [extracellular space] <-> H+ [cytosol] + L-Threonine [periplasm]
   Genes: SGB_006__k141_42782_2

182. Arginine symporter
   H+ [extracellular space] + L-Arginine [extracellular space] <-> H+ [cytosol] + L-Arginine [cytosol]
   Genes: SGB_006__k141_19397_4 or SGB_006__k141_52763_2

183. L-arginine transport out via proton antiport (cytoplasm to periplasm)
   L-Arginine [cytosol] + H+ [extracellular space] -> H+ [cytosol] + L-Arginine [extracellular space]
   Genes: SGB_006__k141_19397_4 or SGB_006__k141_52763_2

184. L-lysine transport out via proton antiport reversible
   L-Lysine [cytosol] + H+ [extracellular space] -> H+ [cytosol] + L-Lysine [extracellular space]
   Genes: SGB_006__k141_11968_5 or SGB_006__k141_12760_5 or SGB_006__k141_52763_2

185. Lysine transporter
   H+ [extracellular space] + L-Lysine [extracellular space] <-> H+ [cytosol] + L-Lysine [cytosol]
   Genes: SGB_006__k141_11968_5 or SGB_006__k141_12760_5 or SGB_006__k141_52763_2
   MetaNetX MNXR101266

186. L-asparagine transport in via proton symport
   H+ [extracellular space] + L-Asparagine [extracellular space] <-> H+ [cytosol] + L-Asparagine [cytosol]
   Genes: SGB_006__k141_39659_12 or SGB_006__k141_396_2 or SGB_006__k141_49315_3 or SGB_006__k141_54604_1 or SGB_006__k141_56398_2
   MetaNetX MNXR96066

187. L-asparagine transport in via proton antiport (vacuolar)
   L-Asparagine [cytosol] + H+ [extracellular space] -> H+ [cytosol] + L-Asparagine [extracellular space]
   Genes: SGB_006__k141_39659_12 or SGB_006__k141_396_2 or SGB_006__k141_49315_3 or SGB_006__k141_54604_1 or SGB_006__k141_56398_2

188. calcium efflux  via ABC system, EC 3.6.3.-, 3.6.3.8, 7.2.2.h
   H2O [cytosol] + ATP [cytosol] + Ca2+ [cytosol] -> Phosphate [cytosol] + H+ [cytosol] + ADP [cytosol] + Ca2+ [extracellular space]
   Genes: SGB_006__k141_9301_1
   MetaNetX MNXR96435

189. calcium transport in/out via proton antiporter, EC 2.A.19.-.-
   2 H+ [extracellular space] + Ca2+ [cytosol] <-> 2 H+ [cytosol] + Ca2+ [extracellular space]
   Genes: SGB_006__k141_26372_7 or SGB_006__k141_57223_3

190. calcium transport via ABC system, EC 3.6.3.-
   H2O [cytosol] + ATP [cytosol] + Ca2+ [extracellular space] -> Phosphate [cytosol] + H+ [cytosol] + ADP [cytosol] + Ca2+ [cytosol]
   Genes: SGB_006__k141_9301_1
   MetaNetX MNXR96434

191. calcium / sodium antiporter (1:1)
   3 Na+ [extracellular space] + Ca2+ [cytosol] -> 3 Na+ [cytosol] + Ca2+ [extracellular space]
   Genes: SGB_006__k141_26372_7 or SGB_006__k141_57223_3

192. Cadmium-translocating P-type ATPase, EC 3.6.3.3, 3.6.3.46, 3.A.3.-.-
   H2O [cytosol] + ATP [cytosol] + Cd2+ [cytosol] -> Phosphate [cytosol] + H+ [cytosol] + ADP [cytosol] + Cd2+ [extracellular space]
   Genes: SGB_006__k141_6184_4 or SGB_006__k141_8235_1

193. cadmium (Cd+2) transport out via proton antiport (periplasm)
   H+ [extracellular space] + Cd2+ [cytosol] <-> H+ [cytosol] + Cd2+ [extracellular space]
   Genes: SGB_006__k141_15034_3 or SGB_006__k141_20815_1 or SGB_006__k141_38739_1 or SGB_006__k141_45062_10 or SGB_006__k141_9172_8

194. cadmium transport in via ABC system
   H2O [cytosol] + ATP [cytosol] + Cd2+ [extracellular space] -> Phosphate [cytosol] + H+ [cytosol] + ADP [cytosol] + Cd2+ [cytosol]
   Genes: SGB_006__k141_6184_4 or SGB_006__k141_8235_1

195. Copper-transporting ATPase, EC 3.6.3.-, 3.6.3.4, 3.A.3.-.-
   H2O [cytosol] + ATP [cytosol] + Cu2+ [cytosol] -> Phosphate [cytosol] + H+ [cytosol] + ADP [cytosol] + Cu2+ [extracellular space]
   Genes: SGB_006__k141_6184_4 or SGB_006__k141_8235_1
   MetaNetX MNXR96950

196. copper transport out via proton antiport
   H+ [extracellular space] + Cu2+ [cytosol] <-> H+ [cytosol] + Cu2+ [extracellular space]
   Genes: SGB_006__k141_15034_3 or SGB_006__k141_20815_1 or SGB_006__k141_38739_1 or SGB_006__k141_45062_10 or SGB_006__k141_9172_8

197. Copper transport via ABC system
   H2O [cytosol] + ATP [cytosol] + Cu2+ [extracellular space] -> Phosphate [cytosol] + H+ [cytosol] + ADP [cytosol] + Cu2+ [cytosol]
   Genes: SGB_006__k141_6184_4 or SGB_006__k141_8235_1

198. L-methionine transport out via proton antiport
   L-Methionine [cytosol] + H+ [extracellular space] -> H+ [cytosol] + L-Methionine [extracellular space]
   Genes: SGB_006__k141_18415_2
   MetaNetX MNXR101491

199. L-methionine reversible transport via proton symport
   H+ [extracellular space] + L-Methionine [extracellular space] <-> H+ [cytosol] + L-Methionine [cytosol]
   Genes: SGB_006__k141_18415_2

200. Arginine permease
   H+ [extracellular space] + Ornithine [extracellular space] <-> H+ [cytosol] + Ornithine [cytosol]
   Genes: SGB_006__k141_52763_2

201. ornithine mitochondrial transport via proton antiport
   Ornithine [cytosol] + H+ [extracellular space] -> H+ [cytosol] + Ornithine [extracellular space]
   Genes: SGB_006__k141_52763_2

202. Transport of succinate, extracellular, EC 2.A.56.-.-
   2 H+ [extracellular space] + Succinate [extracellular space] <-> 2 H+ [cytosol] + Succinate [cytosol]
   Genes: SGB_006__k141_11260_2 or SGB_006__k141_11260_4 or SGB_006__k141_14801_3 or SGB_006__k141_16355_4 or SGB_006__k141_20083_2 or SGB_006__k141_30089_3 or SGB_006__k141_39659_12 or SGB_006__k141_54275_7 or SGB_006__k141_54604_1

203. succinate transport out via proton antiport (periplasm)
   Succinate [cytosol] + H+ [extracellular space] -> H+ [cytosol] + Succinate [extracellular space]
   Genes: SGB_006__k141_11260_2 or SGB_006__k141_11260_4 or SGB_006__k141_14801_3 or SGB_006__k141_16355_4 or SGB_006__k141_20083_2 or SGB_006__k141_30089_3 or SGB_006__k141_39659_12 or SGB_006__k141_54275_7 or SGB_006__k141_54604_1

204. Succinate transport via ABC system
   H2O [cytosol] + ATP [cytosol] + Succinate [extracellular space] -> Phosphate [cytosol] + H+ [cytosol] + ADP [cytosol] + Succinate [cytosol]
   Genes: SGB_006__k141_1187_10 or SGB_006__k141_39659_10 or SGB_006__k141_8502_6